L-leucine biosynthesis in an organism or community that the file does not name
Subsystem of sf301 (PaulineGHG/aucomana), a genome-scale metabolic model of an organism or community that the file does not name. It holds 6 reactions and 6 genes.

1. 2-isopropylmalate synthase (2-ISOPROPYLMALATESYN-RXN)
   3-methyl-2-oxobutanoate + H2O + acetyl-CoA => H+ + (2S)-2-isopropylmalate + CoA  (cytosol)
   Genes: SF0069

2. 3-isopropylmalate dehydratase (3-ISOPROPYLMALISOM-RXN)
   2-isopropylmaleate + H2O <=> (2S)-2-isopropylmalate  (cytosol)
   Genes: (SF0067) or (SF0066)

3. 3-isopropylmalate dehydrogenase (3-ISOPROPYLMALDEHYDROG-RXN)
   (2R,3S)-3-isopropylmalate + NAD+ => NADH + H+ + (2S)-2-isopropyl-3-oxosuccinate  (cytosol)
   Genes: (SF2808) or (SF0068)

4. 2-Oxo-4-methyl-3-carboxypentanoate decarboxylation (RXN-7800)
   H+ + (2S)-2-isopropyl-3-oxosuccinate => 4-methyl-2-oxopentanoate + CO2  (cytosol)

5. branched-chain amino-acid aminotransferase (BRANCHED-CHAINAMINOTRANSFERLEU-RXN)
   L-leucine + 2-oxoglutarate <=> L-glutamate + 4-methyl-2-oxopentanoate  (cytosol)
   Genes: SF3845

6. 3-isopropylmalate dehydratase (RXN-8991)
   (2R,3S)-3-isopropylmalate <=> 2-isopropylmaleate + H2O  (cytosol)
   Genes: (SF0067) or (SF0066)

Genes: SF0069, SF2808, SF0068, SF0067, SF0066, SF3845